SRR9274694.asm1 (Gibbons-Lab/2021_microbiome_course_data): Transport, ABC system
Organism: an organism or community that the file does not name
7 reactions and 7 genes.
The model file names no subsystems; reactions are grouped by the subsystem or pathway that their identifiers have in BiGG, VMH, KEGG or MetaCyc, so a group may be only a fragment of its pathway.

1. GABA transport via ABC system  periplasm (4ABUTabcpp)
   4-Aminobutanoate [periplasm] + ATP [cytosol] + H2O [cytosol] => 4-Aminobutanoate [cytosol] + ADP [cytosol] + H+ [cytosol] + Phosphate [cytosol]
   Genes: k141_1626_11

2. L Alaninylglutamate  LalaLglu  transport via ABC system  periplasm (ALAGLUabcpp)
   L-alanine-L-glutamate [periplasm] + ATP [cytosol] + H2O [cytosol] => L-alanine-L-glutamate [cytosol] + ADP [cytosol] + H+ [cytosol] + Phosphate [cytosol]
   Genes: k141_1574_75

3. Carnosine transport via ABC system  periplasm (CARNabcpp)
   ATP [cytosol] + L-Carnosine [periplasm] + H2O [cytosol] => ADP [cytosol] + L-Carnosine [cytosol] + H+ [cytosol] + Phosphate [cytosol]
   Genes: k141_1574_75

4. Phenylacetaldehyde transport via ABC system  periplasm (PACALtabcpp)
   ATP [cytosol] + H2O [cytosol] + Phenylacetaldehyde [periplasm] => ADP [cytosol] + H+ [cytosol] + Phenylacetaldehyde [cytosol] + Phosphate [cytosol]
   Genes: k141_2452_92

5. Phenyl ethylamine transport via ABC system  periplasm (PEAtabcpp)
   ATP [cytosol] + H2O [cytosol] + Phenethylamine [periplasm] => ADP [cytosol] + H+ [cytosol] + Phenethylamine [cytosol] + Phosphate [cytosol]
   Genes: k141_2452_92

6. Siroheme transport via ABC system  periplasm to cytosol (SHEME2abcpp)
   ATP [cytosol] + H2O [cytosol] + Siroheme [periplasm] => ADP [cytosol] + H+ [cytosol] + Phosphate [cytosol] + Siroheme [cytosol]
   Genes: k141_1916_61 and k141_1916_65

7. Urea transport via ABC system (periplasm) (UREAabcpp)
   ATP [cytosol] + H2O [cytosol] + Urea [periplasm] => ADP [cytosol] + H+ [cytosol] + Phosphate [cytosol] + Urea [cytosol]
   Genes: k141_105_8 or k141_362_2